One subsystem of SRR9220697.asm1 (Gibbons-Lab/2021_microbiome_course_data), a genome-scale metabolic model of an organism or community that the file does not name: 3 reactions and 1 gene.
The model file names no subsystems; reactions are grouped by the subsystem or pathway that their identifiers have in BiGG, VMH, KEGG or MetaCyc, so a group may be only a fragment of its pathway.

1. Thiamin phosphatase, EC 3.1.3.2
   H2O + Thiamin monophosphate -> Phosphate + Thiamin  (cytosol)

2. Thiamine diphosphokinase, EC 2.7.6.2
   ATP + Thiamin -> AMP + H+ + Thiamine diphosphate  (cytosol)
   Genes: k141_34_86

3. Thiaminase, EC 3.5.99.2
   H2O + Thiamin -> 4-Amino-5-hydroxymethyl-2-methylpyrimidine + 4-Methyl-5-(2-hydroxyethyl)-thiazole + H+  (cytosol)

Subsystem: Thiamine metabolism